Porphyrin and chlorophyll metabolism in Staphylococcus aureus (strain N315)
Subsystem of Path2Models BMID000000140807, a genome-scale metabolic model of Staphylococcus aureus (strain N315). It holds 19 reactions and 16 genes.
The model assigns no subsystems; reactions are grouped by the KEGG pathway of their KEGG reaction, so a group may be only a fragment of its pathway. Arrows are two-way because the pipeline did not curate directions.

1. protoheme IX farnesyltransferase, EC 2.5.1.-
   H2O + heme b + Farnesyl diphosphate ⇌ diphosphate(3-) + ferroheme o  (intracellular)
   Genes: SA0965
   KEGG R07411

2. R07412
   ferroheme o ⇌ heme a  (intracellular)
   Genes: SA0964
   KEGG R07412

3. L-glutamate:tRNA(Glu) ligase (AMP-forming), EC 6.1.1.17, 6.1.1.24
   ATP + L-glutamate + tRNA(Glu) ⇌ diphosphate(3-) + AMP + L-glutamyl-tRNA(Glu)  (intracellular)
   Genes: SA0486
   KEGG R05578

4. L-glutamate-semialdehyde: NADP+ oxidoreductase(L-glutamyl-tRNA(Glu)-forming), EC 1.2.1.70
   H(+) + NADPH + L-glutamyl-tRNA(Glu) ⇌ (S)-4-amino-5-oxopentanoic acid zwitterion + NADP(+) + tRNA(Glu)  (intracellular)
   Genes: SA1496
   KEGG R04109

5. (S)-4-Amino-5-oxopentanoate 4,5-aminomutase, EC 5.4.3.8
   5-aminolevulinate ⇌ (S)-4-amino-5-oxopentanoic acid zwitterion  (intracellular)
   Genes: SA1491 or SA1681
   KEGG R02272

6. protoheme ferro-lyase (protoporphyrin-forming), EC 4.99.1.1
   2 H(+) + heme b ⇌ Fe(2+) + Protoporphyrin  (intracellular)
   Genes: SA1651
   KEGG R00310

7. Fe(II):oxygen oxidoreductase, EC 1.16.3.1
   4 H(+) + 4 Fe(2+) + dioxygen ⇌ 4 Fe(3+) + 2 H2O  (intracellular)
   Genes: SA1709
   KEGG R00078

8. S-Adenosyl-L-methionine:uroporphyrin-III C-methyltransferase, EC 4.99.1.4
   H(+) + 2 H(+) + siroheme ⇌ Fe(2+) + sirohydrochlorin  (intracellular)
   Genes: SA2412
   KEGG R02864

9. S-Adenosyl-L-methionine:uroporphyrin-III C-methyltransferase, EC 1.3.1.76, 2.1.1.107
   H(+) + NADH(2-) + sirohydrochlorin ⇌ NAD(+) + dihydrosirohydrochlorin  (intracellular)
   Genes: SA2412
   KEGG R03947

10. S-adenosyl-L-methionine:uroporphyrin-III C-methyltransferase, EC 2.1.1.107
   H(+) + 2 S-adenosyl-L-homocysteine + dihydrosirohydrochlorin ⇌ 2 S-adenosyl-L-methionine + uroporphyrinogen III(8-)  (intracellular)
   Genes: SA2186
   KEGG R03194

11. coproporphyrinogen-III:S-adenosyl-L-methionine oxidoreductase(decarboxylating), EC 1.3.99.22
   2 CO(2) + 2 5'-deoxyadenosine + protoporphyrinogen(2-) + 2 L-methionine zwitterion ⇌ 2 S-adenosyl-L-methionine + coproporphyrinogen III(4-)  (intracellular)
   Genes: SA1412
   KEGG R06895

12. Uroporphyrinogen-III carboxy-lyase, EC 4.1.1.37
   4 H(+) + uroporphyrinogen III(8-) ⇌ 4 CO(2) + coproporphyrinogen III(4-)  (intracellular)
   Genes: SA1652
   KEGG R03197

13. Uroporphyrinogen I carboxy-lyase, EC 4.1.1.37
   4 H(+) + uroporphyrinogen I ⇌ 4 CO(2) + coproporphyrinogen I  (intracellular)
   Genes: SA1652
   KEGG R04972

14. Coproporphyrinogen:oxygen oxidoreductase(decarboxylating), EC 1.3.3.3
   2 H(+) + dioxygen + coproporphyrinogen III(4-) ⇌ 2 CO(2) + 2 H2O + protoporphyrinogen(2-)  (intracellular)
   Genes: SA1412
   KEGG R03220

15. protoporphyrinogen-IX:oxygen oxidoreductase, EC 1.3.3.4
   3 hydrogen peroxide + Protoporphyrin ⇌ protoporphyrinogen(2-) + 3 dioxygen  (intracellular)
   Genes: SA1650
   KEGG R03222

16. protoporphyrinogen IX:menaquinone oxidoreductase, EC 1.3.5.3
   Protoporphyrin + 3 Menaquinol ⇌ protoporphyrinogen(2-) + 3 Menaquinone  (intracellular)
   Genes: SA1650
   KEGG R09489

17. Hydroxymethylbilane hydro-lyase(cyclizing), EC 4.2.1.75
   H2O + uroporphyrinogen III(8-) ⇌ preuroporphyrinogen(8-)  (intracellular)
   Genes: SA1493
   KEGG R03165

18. porphobilinogen:(4-[2-carboxyethyl]-3-[carboxymethyl]pyrrol-2-yl)methyltransferase (hydrolysing), EC 2.5.1.61, 4.2.1.24, 4.3.1.8
   H2O + 4 porphobilinogen(1-) ⇌ 4 NH4(+) + preuroporphyrinogen(8-)  (intracellular)
   Genes: SA1494
   KEGG R00084

19. 5-aminolevulinate hydro-lyase (adding 5-aminolevulinate and cyclizing; porphobilinogen-forming), EC 4.2.1.24
   H(+) + 2 H2O + porphobilinogen(1-) ⇌ 2 5-aminolevulinate  (intracellular)
   Genes: SA1492
   KEGG R00036

Genes: SA1412, SA0965, SA1651, SA1709, SA1650, SA1652, SA1493, SA2186, SA1494, SA1492, SA1491, SA1681, SA1496, SA2412, SA0964, SA0486